# Lipopolysaccharide biosynthesis - Pseudomonas aeruginosa PAO1-VE13
KEGG pathway paev00540
Organism: Pseudomonas aeruginosa PAO1-VE13 (Prokaryotes > Bacteria > other Gammaproteobacteria > Pseudomonas)
The steps and any description are KEGG's general ones. This genome's genes are matched to them by orthology.
Class: Metabolism > Glycan biosynthesis and metabolism

Lipopolysaccharide (LPS) is the major component of the outer membrane of Gram-negative bacteria consisting of three domains: a hydrophobic anchor called lipid A, a non-repeating core oligosaccharide (OS) and a repetitive glycan polymer called O-antigen or O-polysaccharide (O-PS). The enzymes for the biosynthesis of lipid A are well conserved among Gram-negative bacterial species. The core OS connecting lipid A with O-antigen is divided into inner and outer parts. Five core types, K-12 and R1-R4, are identified in Escherichia coli, with the common inner part composed of Kdo (ketodeoxyoctulosonic acid) and Hep (heptose) residues and the outer part made of various sugar residues. O-antigen is the most variable part used for serotyping of pathogenic Escherichia coli, where about 170 types are known. All three domains are involved in toxicity, pathogenicity, antimicrobial resistance and other activities.

## KDO2-lipid A biosynthesis, Raetz pathway, LpxL-LpxM type (module M00060, partly present)
1) UDP-N-acetyl-alpha-D-glucosamine => UDP-3-O-(3-hydroxytetradecanoyl)-N-acetylglucosamine. (3R)-3-Hydroxytetradecanoyl-[acyl-carrier protein] + UDP-N-acetyl-alpha-D-glucosamine <=> Acyl-carrier protein + UDP-3-O-(3-hydroxytetradecanoyl)-N-acetylglucosamine (R04567, EC 2.3.1.129). Catalysed by UDP-N-acetylglucosamine acyltransferase: lpxA (N297_3768).
2) UDP-3-O-(3-hydroxytetradecanoyl)-N-acetylglucosamine => UDP-3-O-(3-hydroxytetradecanoyl)-D-glucosamine. UDP-3-O-(3-hydroxytetradecanoyl)-N-acetylglucosamine + H2O <=> UDP-3-O-(3-hydroxytetradecanoyl)-D-glucosamine + Acetate (R04587, EC 3.5.1.108). Catalysed by UDP-3-O-[3-hydroxymyristoyl] N-acetylglucosamine deacetylase: lpxC (N297_4551).
3) UDP-3-O-(3-hydroxytetradecanoyl)-D-glucosamine => UDP-2,3-bis(3-hydroxytetradecanoyl)glucosamine. UDP-3-O-(3-hydroxytetradecanoyl)-D-glucosamine + (3R)-3-Hydroxytetradecanoyl-[acyl-carrier protein] <=> UDP-2,3-bis(3-hydroxytetradecanoyl)glucosamine + Acyl-carrier protein (R04550, EC 2.3.1.191). Catalysed by UDP-3-O-[3-hydroxymyristoyl] glucosamine N-acyltransferase: lpxD (N297_3770).
4) UDP-2,3-bis(3-hydroxytetradecanoyl)glucosamine => Lipid X. UDP-2,3-bis(3-hydroxytetradecanoyl)glucosamine + H2O <=> UMP + Lipid X (R04549, EC 3.6.1.54). Catalysed by UDP-2,3-diacylglucosamine hydrolase: lpxH (N297_1840).
5) UDP-2,3-bis(3-hydroxytetradecanoyl)glucosamine + Lipid X => Lipid A disaccharide. UDP-2,3-bis(3-hydroxytetradecanoyl)glucosamine + Lipid X <=> UDP + Lipid A disaccharide (R04606, EC 2.4.1.182). Catalysed by lipid-A-disaccharide synthase: lpxB (N297_3767).
6) Lipid A disaccharide => 2,3,2'3'-Tetrakis(3-hydroxytetradecanoyl)-D-glucosaminyl-1,6-beta-D-glucosamine 1,4'-bisphosphate. ATP + Lipid A disaccharide <=> ADP + 2,3,2'3'-Tetrakis(3-hydroxytetradecanoyl)-D-glucosaminyl-1,6-beta-D-glucosamine 1,4'-bisphosphate (R04657, EC 2.7.1.130). Catalysed by tetraacyldisaccharide 4'-kinase: lpxK (N297_3086).
7) 2,3,2'3'-Tetrakis(3-hydroxytetradecanoyl)-D-glucosaminyl-1,6-beta-D-glucosamine 1,4'-bisphosphate => 3-Deoxy-D-manno-octulosonyl-lipid IV(A). 2,3,2'3'-Tetrakis(3-hydroxytetradecanoyl)-D-glucosaminyl-1,6-beta-D-glucosamine 1,4'-bisphosphate + CMP-3-deoxy-D-manno-octulosonate <=> 3-Deoxy-D-manno-octulosonyl-lipid IV(A) + CMP (R04658, EC 2.4.99.12). Catalysed by 3-deoxy-D-manno-octulosonic-acid transferase: N297_5161.
8) 3-Deoxy-D-manno-octulosonyl-lipid IV(A) => KDO2-lipid IVA. 3-Deoxy-D-manno-octulosonyl-lipid IV(A) + CMP-3-deoxy-D-manno-octulosonate <=> KDO2-lipid IVA + CMP (R05074, EC 2.4.99.13). Catalysed by 3-deoxy-D-manno-octulosonic-acid transferase: N297_5161.
9) KDO2-lipid IVA => Lauroyl-KDO2-lipid IV(A). Dodecanoyl-[acyl-carrier protein] + KDO2-lipid IVA <=> Lauroyl-KDO2-lipid IV(A) + Acyl-carrier protein (R05146, EC 2.3.1.241). Catalysed by Kdo2-lipid IVA lauroyltransferase/acyltransferase: N297_11, htrB (N297_3354).
10) Lauroyl-KDO2-lipid IV(A) => KDO2-lipid A. Reaction R05075. No gene is listed for this step.

## Further reactions
  1-Dephospho-KDO2-lipid A => 1-PEtN-KDO2-lipid A. Phosphatidylethanolamine + 1-Dephospho-KDO2-lipid A <=> Diacylglycerol + 1-PEtN-KDO2-lipid A (R12202, EC 2.7.8.43). Catalysed by lipid A ethanolaminephosphotransferase: N297_2034, N297_3429.
  Undecaprenyl phosphate alpha-L-Ara4N + 2,3,2'3'-Tetrakis(3-hydroxytetradecanoyl)-D-glucosaminyl-1,6-beta-D-glucosamine 1,4'-bisphosphate => Lipid IIA. Undecaprenyl phosphate alpha-L-Ara4N + 2,3,2'3'-Tetrakis(3-hydroxytetradecanoyl)-D-glucosaminyl-1,6-beta-D-glucosamine 1,4'-bisphosphate <=> Lipid IIA + di-trans,poly-cis-Undecaprenyl phosphate (R09773, EC 2.4.2.43). Catalysed by 4-amino-4-deoxy-L-arabinose transferase: N297_3679.
  Lipid IVB => Deacyl-lipid IVB. Lipid IVB + H2O <=> Deacyl-lipid IVB + (R)-3-Hydroxymyristic acid (R12198, EC 3.1.1.-). Catalysed by lipid A 3-O-deacylase: N297_4816.
  Undecaprenyl phosphate alpha-L-Ara4N + Lipid IVB => Lipid IIB. Undecaprenyl phosphate alpha-L-Ara4N + Lipid IVB <=> Lipid IIB + di-trans,poly-cis-Undecaprenyl phosphate (R12207, EC 2.4.2.43). Catalysed by 4-amino-4-deoxy-L-arabinose transferase: N297_3679.
  2,3,2'3'-Tetrakis(3-hydroxytetradecanoyl)-D-glucosaminyl-1,6-beta-D-glucosamine 1,4'-bisphosphate => Deacyl-lipid IVA. 2,3,2'3'-Tetrakis(3-hydroxytetradecanoyl)-D-glucosaminyl-1,6-beta-D-glucosamine 1,4'-bisphosphate + H2O <=> Deacyl-lipid IVA + (R)-3-Hydroxymyristic acid (R12199, EC 3.1.1.-). Catalysed by lipid A 3-O-deacylase: N297_4816.
  Undecaprenyl phosphate alpha-L-Ara4N + KDO2-lipid A => alpha-Kdo-(2->4)-alpha-Kdo-(2->6)-[4-P-L-Ara4N]-lipid A. KDO2-lipid A + Undecaprenyl phosphate alpha-L-Ara4N <=> alpha-Kdo-(2->4)-alpha-Kdo-(2->6)-[4-P-L-Ara4N]-lipid A + di-trans,poly-cis-Undecaprenyl phosphate (R09781, EC 2.4.2.43). Catalysed by 4-amino-4-deoxy-L-arabinose transferase: N297_3679.
  KDO2-lipid A => KDO2-lipid A 1-(2-aminoethyl diphosphate). Phosphatidylethanolamine + KDO2-lipid A <=> Diacylglycerol + KDO2-lipid A 1-(2-aminoethyl diphosphate) (R11555, EC 2.7.8.43). Catalysed by lipid A ethanolaminephosphotransferase: N297_2034, N297_3429.
  KDO2-lipid A 1-(2-aminoethyl diphosphate) => KDO2-lipid A 1,4'-bis(2-aminoethyl diphosphate). Phosphatidylethanolamine + KDO2-lipid A 1-(2-aminoethyl diphosphate) <=> Diacylglycerol + KDO2-lipid A 1,4'-bis(2-aminoethyl diphosphate) (R11557, EC 2.7.8.43). Catalysed by lipid A ethanolaminephosphotransferase: N297_2034, N297_3429.
  KDO2-lipid A => (S)-2-Hydroxymyristate-modified lipid A. KDO2-lipid A + 2-Oxoglutarate + Oxygen <=> (S)-2-Hydroxymyristate-modified lipid A + Succinate + CO2 (R12210, EC 1.14.11.-). Catalysed by beta-hydroxylase: N297_4658, N297_968.
  Octadecanoyl-[acyl-carrier protein] + H. pylori KDO2-lipid IVA <=> Stearoyl-KDO2-lipid IVA + Acyl-carrier protein (R12193, EC 2.3.1.-). Catalysed by Kdo2-lipid IVA lauroyltransferase/acyltransferase: N297_11, htrB.
  3-Deoxy-D-manno-octulosonyl-lipid IV(A) + CMP-3-deoxy-D-manno-octulosonate <=> Di[3-deoxy-D-manno-octulosonyl]-lipid IV(A) + CMP (R06285, EC 2.4.99.13). Catalysed by 3-deoxy-D-manno-octulosonic-acid transferase: N297_5161.

## Other genes on the map
  rfaC (N297_5184): lipopolysaccharide heptosyltransferase I [K02841; EC 2.4.99.23]
  rfaF (N297_5185): lipopolysaccharide heptosyltransferase II [K02843; EC 2.4.99.24]
  rfaP (N297_5182): lipopolysaccharide core heptose(I) kinase rfaP [K02848; EC 2.7.1.235]
  cptA (N297_4663): phosphoethanolamine transferase CptA [K19353; EC 2.7.8.-]
  N297_5183: glycosyl transferases group 1 family protein [K02844; EC 2.4.1.-]

## Compounds on the reference map, across all species
UDP-N-acetyl-alpha-D-glucosamine; D-Ribulose 5-phosphate; Acyl-carrier protein; D-Arabinose 5-phosphate; 3-Deoxy-D-manno-octulosonate; Octadecanoyl-[acyl-carrier protein]; CMP-3-deoxy-D-manno-octulosonate; 3-Deoxy-D-manno-octulosonate 8-phosphate; UDP-2,3-bis(3-hydroxytetradecanoyl)glucosamine; UDP-3-O-(3-hydroxytetradecanoyl)-N-acetylglucosamine; Lipid X; 2,3,2'3'-Tetrakis(3-hydroxytetradecanoyl)-D-glucosaminyl-1,6-beta-D-glucosamine 1,4'-bisphosphate; Lipid A disaccharide; Dodecanoyl-[acyl-carrier protein]; Sedoheptulose 7-phosphate; Tetradecanoyl-[acp]; UDP-3-O-(3-hydroxytetradecanoyl)-D-glucosamine; 3-Deoxy-D-manno-octulosonyl-lipid IV(A); KDO2-lipid IVA; KDO2-lipid A; Lauroyl-KDO2-lipid IV(A); ADP-D-glycero-beta-D-manno-heptose; ADP-L-glycero-beta-D-manno-heptose; D-glycero-beta-D-manno-Heptose 7-phosphate; D-glycero-beta-D-manno-Heptose 1-phosphate; D-glycero-beta-D-manno-Heptose 1,7-bisphosphate; 4-O-Phospho-alpha-Kdo-(2->6)-lipid IVA; D-glycero-alpha-D-manno-Heptose 7-phosphate; D-glycero-alpha-D-manno-Heptose 1,7-bisphosphate; D-glycero-alpha-D-manno-Heptose 1-phosphate; GDP-D-glycero-alpha-D-manno-heptose; Lipid IIA; alpha-Kdo-(2->4)-alpha-Kdo-(2->6)-[4-P-L-Ara4N]-lipid A; (9Z)-Hexadec-9-enoyl-KDO2-lipid IV(A); KDO2-lipid A 1-diphosphate; PEtN-KDO2-lipid A; KDO2-lipid A 1-(2-aminoethyl diphosphate); KDO2-lipid A 1,4'-bis(2-aminoethyl diphosphate); Lipid IVB; Deacyl-lipid IVB; Deacyl-lipid IVA; H. pylori KDO2-lipid A; Palmitoleoyl-myristoyl-KDO2-lipid A; 3'-O-Deacylated KDO2-lipid A; C16-KDO2-lipid A; 1-Dephospho-KDO2-lipid A; 1-PEtN-KDO2-lipid A; 1-PEtN-KDO-lipid A; 4'-Dephosphorylated 1-PEtN-KDO-lipid A; H. pylori KDO-lipid A; Stearoyl-KDO2-lipid IVA; Lipid IIB; (S)-2-Hydroxymyristate-modified lipid A; H. pylori KDO2-lipid IVA

## Related pathways
  Pentose phosphate pathway; Amino sugar and nucleotide sugar metabolism
